Pathway: Butanoate metabolism - Taylorella equigenitalis MCE9
KEGG pathway teq00650
Organism: Taylorella equigenitalis MCE9 (Prokaryotes > Bacteria > Betaproteobacteria > Taylorella)
Genes are placed on KEGG's reference pathway by orthology. The organism may not use every step.
Class: Metabolism > Carbohydrate metabolism

Reactions
  Succinate semialdehyde => Succinate. Succinate semialdehyde + NAD+ + H2O <=> Succinate + NADH + H+ (R00713, EC 1.2.1.16). Catalysed by succinate-semialdehyde dehydrogenase / glutarate-semialdehyde dehydrogenase: TEQUI_1442, TEQUI_1591.
  Succinate semialdehyde => Succinate. Succinate semialdehyde + NADP+ + H2O <=> Succinate + NADPH + H+ (R00714, EC 1.2.1.16, 1.2.1.79). Catalysed by succinate-semialdehyde dehydrogenase / glutarate-semialdehyde dehydrogenase: TEQUI_1442, TEQUI_1591.
  Succinate <=> Fumarate. Quinone + Succinate <=> Hydroquinone + Fumarate (R02164, EC 1.3.5.1). Catalysed by succinate dehydrogenase flavoprotein subunit: TEQUI_1587; succinate dehydrogenase iron-sulfur subunit: TEQUI_1586; succinate dehydrogenase cytochrome b subunit: TEQUI_1589; succinate dehydrogenase membrane anchor subunit: TEQUI_1588.
  Pyruvate => (S)-2-Acetolactate. (S)-2-Acetolactate + CO2 <=> 2 Pyruvate (R00226, EC 2.2.1.6). Catalysed by acetolactate synthase I/II/III large subunit: TEQUI_0195; acetolactate synthase I/III small subunit: TEQUI_0194.
  Succinyl-CoA <=> Succinate. Succinyl-CoA + Acetate <=> Acetyl-CoA + Succinate (R10343, EC 2.8.3.18). Catalysed by succinyl-CoA:acetate CoA-transferase: TEQUI_0450.

Compounds on the reference map, across all species
Pyruvate; Acetyl-CoA; L-Glutamate; 2-Oxoglutarate; Succinate; Succinyl-CoA; Fumarate; Methanol; Butanoyl-CoA; Acetoacetate; Acetone; Succinate semialdehyde; Butanoic acid; Acetoacetyl-CoA; 4-Aminobutanoate; (S)-3-Hydroxy-3-methylglutaryl-CoA; (R)-Malate; Diacetyl; (R)-Acetoin; Crotonoyl-CoA; 4-Hydroxybutanoic acid; (R)-3-Hydroxybutanoate; (S)-3-Hydroxybutanoyl-CoA; Maleic acid; Butanal; (S)-Acetoin; Propan-2-ol; Vinylacetyl-CoA; Glutaconyl-1-CoA; Butanoylphosphate; 2-Hydroxyglutarate; (R,R)-Butane-2,3-diol; (S,S)-Butane-2,3-diol; 2-Hydroxyglutaryl-CoA; (R)-3-Hydroxybutanoyl-CoA; (R)-3-((R)-3-Hydroxybutanoyloxy)butanoate; (S)-2-Acetolactate; 1-Butanol; Poly-beta-hydroxybutyrate; 3-Butynoate; 3-Butyn-1-al; 3-Butyn-1-ol; 4-Hydroxybutyryl-CoA; Methyl acetate; meso-2,3-Butanediol; Propane; Butane

Related pathways
  Glycolysis / Gluconeogenesis; Citrate cycle (TCA cycle); Alanine, aspartate and glutamate metabolism; Arginine and proline metabolism; Pyruvate metabolism; Vitamin B6 metabolism
